Fig3A_workspace (cristalzucsd/Achromobacter_xylosoxidans): Glutathione metabolism
Organism: Achromobacter
4 reactions and 8 genes.
The model file names no subsystems; reactions are grouped by the subsystem or pathway that their identifiers have in BiGG, VMH, KEGG or MetaCyc, so a group may be only a fragment of its pathway.

1. Glutathione peroxidase (R_GTHPe), EC 1.11.1.9
   2 Reduced glutathione + Hydrogen peroxide → Oxidized glutathione + 2 H2O  (extracellular space)
   Genes: G_fig_222_273_peg_2704
   Rhea 16833, 16834; KEGG R00274; MetaNetX MNXR100446

2. Glutathione peridoxase (R_GTHPi), EC 1.11.1.9
   2 Reduced glutathione + Hydrogen peroxide → Oxidized glutathione + 2 H2O  (cytosol)
   Genes: G_fig_222_273_peg_1340 or G_fig_222_273_peg_2704
   Rhea 16833, 16834; KEGG R00274; MetaNetX MNXR100446

3. Glutathione hydralase (periplasmic) (R_GTHRDH_syn), EC 3.4.19.13
   Reduced glutathione + H2O → Cys Gly + L-Glutamate  (cytosol)
   Genes: G_fig_222_273_peg_1310 or G_fig_222_273_peg_4878
   Rhea 28807, 28808; KEGG R00494; MetaNetX MNXR100136

4. 5-Oxoproline amidohydrolase (ATP-hydrolysing) (ir) (R_OPAH), EC 3.5.2.9
   5-Oxoproline + ATP + 2 H2O → ADP + L-Glutamate + H+ + Phosphate  (cytosol)
   Genes: G_fig_222_273_peg_31 or G_fig_222_273_peg_32 or G_fig_222_273_peg_3233 or G_fig_222_273_peg_4196
   Rhea 10348, 10349; KEGG R00251; MetaNetX MNXR138674

Genes: G_fig_222_273_peg_2704, G_fig_222_273_peg_1340, G_fig_222_273_peg_1310, G_fig_222_273_peg_4878, G_fig_222_273_peg_31, G_fig_222_273_peg_32, G_fig_222_273_peg_3233, G_fig_222_273_peg_4196